Lactobacillus floricola DSM 23037 = JCM 16512 (Tjmoutinho/Lactobacillus): Nicotinate and nicotinamide metabolism
Organism: Holzapfeliella floricola DSM 23037 = JCM 16512
9 reactions and 8 genes.
The model file names no subsystems; reactions are grouped by the subsystem or pathway that their identifiers have in BiGG, VMH, KEGG or MetaCyc, so a group may be only a fragment of its pathway.

- Phosphate + N-Ribosylnicotinamide ⇌ H+ + Nicotinamide + Ribose 1-phosphate in the cytosol. N-Ribosylnicotinamide:orthophosphate ribosyltransferase (EC 2.4.2.1), encoded by 1423744_._4_._peg_._34.
- Phosphate + Nicotinate D-ribonucleoside ⇌ H+ + Niacin + Ribose 1-phosphate in the cytosol. Nicotinate D-ribonucleoside:orthophosphate ribosyltransferase (EC 2.4.2.1), encoded by 1423744_._4_._peg_._34.
- PPi + Nicotinate ribonucleotide ⇌ PRPP + Niacin in the cytosol. Nicotinate D-ribonucleotide:diphosphate phosphoribosyltransferase (EC 2.4.2.11), encoded by 1423744_._4_._peg_._133.
- H+ + PRPP + Quinolinate → CO2 + PPi + Nicotinate ribonucleotide in the cytosol. Nicotinate-nucleotide:pyrophosphate phosphoribosyltransferase (carboxylating) (EC 2.4.2.19), encoded by 1423744_._4_._peg_._139 or 1423744_._4_._peg_._142.
- ATP + Nicotinate ribonucleotide ⇌ PPi + Deamido-NAD in the cytosol. ATP:nicotinamide-nucleotide adenylyltransferase (EC 2.7.7.1, 2.7.7.18), encoded by 1423744_._4_._peg_._1033 or 1423744_._4_._peg_._1033.
- ATP + NH3 + Deamido-NAD → NAD + PPi + AMP + 2 H+ in the cytosol. deamido-NAD+:ammonia ligase (AMP-forming) (EC 6.3.1.5, 6.3.5.1), encoded by 1423744_._4_._peg_._134.
- ATP + N-Ribosylnicotinamide ⇌ ADP + H+ + Nicotinamide ribonucleotide in the cytosol. ATP:N-ribosylnicotinamide 5'-phosphotransferase (EC 2.7.1.22), encoded by 1423744_._4_._peg_._927.
- ATP + Nicotinamide ribonucleotide ⇌ NAD + PPi in the cytosol. ATP:nicotinamide-nucleotide adenylyltransferase (EC 2.7.7.1, 2.7.7.18), encoded by 1423744_._4_._peg_._1033.
- ATP + NAD ⇌ NADP + ADP + H+ in the cytosol. ATP:NAD+ 2'-phosphotransferase (EC 2.7.1.23), encoded by 1423744_._4_._peg_._192.